One subsystem of Gut microbiome atlas model msp_0105, a genome-scale metabolic model of Ruminococcus sp. CAG:177 (metagenomic species pangenome msp_0105): 14 reactions.
The model file names no subsystems; reactions are grouped by the subsystem or pathway that their identifiers have in BiGG, VMH, KEGG or MetaCyc, so a group may be only a fragment of its pathway.

1. L-2-Aminoadipate:2-oxoglutarate aminotransferase, EC 2.6.1.39
   2-Oxoglutarate + L-2-Aminoadipate ⇌ L-Glutamate + 2-Oxoadipate  (cytosol)

2. Acetyl-L,L-diaminopimelate aminotransferase, EC 2.6.1.-
   2-Oxoglutarate + N-acetyl-LL-2,6-diaminopimelate ⇌ L-Glutamate + L-2-Acetamido-6-oxopimelate  (cytosol)

3. N-Succinyl-L-2,6-diaminoheptanedioate:2-ocoglytarate, EC 2.6.1.17
   2-Oxoglutarate + N-Succinyl-L-2,6-diaminopimelate ⇌ L-Glutamate + N-Succinyl-L-2-amino-6-oxopimelate  (cytosol)

4. Acetyl-CoA:L-2,3,4,5-tetrahydrodipicolinate N2-acetyltransferase, EC 2.3.1.89
   H2O + Acetyl-CoA + tetrahydrodipicolinate ⇌ CoA + L-2-Acetamido-6-oxopimelate  (cytosol)

5. N6-Acetyl-LL-2,6-diaminoheptanedioate amidohydrolase, EC 3.5.1.47
   H2O + N-acetyl-LL-2,6-diaminopimelate → Acetate + LL-2,6-Diaminopimelate  (cytosol)

6. N-Succinyl-LL-2,6-diaminoheptanedioate amidohydrolase, EC 3.5.1.18
   H2O + N-Succinyl-L-2,6-diaminopimelate ⇌ Succinate + LL-2,6-Diaminopimelate  (cytosol)

7. LL-2,6-Diaminoheptanedioate 2-epimerase, EC 5.1.1.7
   LL-2,6-Diaminopimelate ⇌ meso-2,6-Diaminopimelate  (cytosol)

8. meso-2,6-Diaminoheptanedioate carboxy-lyase, EC 4.1.1.20
   H+ + meso-2,6-Diaminopimelate → CO2 + L-Lysine  (cytosol)

9. N6-(L-1,3-Dicarboxypropyl)-L-lysine:NAD+ oxidoreductase, EC 1.5.1.7
   NADH + 2-Oxoglutarate + L-Lysine + H+ → H2O + NAD + Saccharopine  (cytosol)

10. UDP-N-acetylmuramoyl-L-alanyl-D-glutamate:meso-2,6-, EC 6.3.2.13
   ATP + meso-2,6-Diaminopimelate + UDP-N-acetylmuramoyl-L-alanyl-D-glutamate → ADP + Phosphate + H+ + UDP-N-acetylmuramoyl-L-alanyl-D-gamma-glutamyl-meso-2-6-diaminopimelate  (cytosol)

11. UDP-N-acetylmuramoyl-L-alanyl-D-glutamyl-meso-2,6-, EC 6.3.2.10, 6.3.2.15
   ATP + Ala-Ala + UDP-N-acetylmuramoyl-L-alanyl-D-gamma-glutamyl-meso-2-6-diaminopimelate → ADP + Phosphate + H+ + UDP-N-acetylmuramoyl-L-alanyl-D-glutamyl-6-carboxy-L-lysyl-D-alanyl- D-alanine  (cytosol)

12. LL-2,6-diaminoheptanedioate:2-oxoglutarate aminotransferase, EC 2.6.1.83
   2-Oxoglutarate + LL-2,6-Diaminopimelate → H2O + L-Glutamate + H+ + tetrahydrodipicolinate  (cytosol)

13. 2,3,4,5-Tetrahydrodipicolinate:NAD+ oxidoreductase, EC 1.3.1.26
   NAD + tetrahydrodipicolinate ⇌ NADH + H+ + Dihydrodipicolinate  (cytosol)

14. 2,3,4,5-Tetrahydrodipicolinate:NADP+ oxidoreductase, EC 1.3.1.26
   NADP + tetrahydrodipicolinate ⇌ NADPH + H+ + Dihydrodipicolinate  (cytosol)

Subsystem: Lysine biosynthesis